C5-Branched dibasic acid metabolism - Shewanella putrefaciens 200
KEGG pathway shp00660
Organism: Shewanella putrefaciens 200 (Prokaryotes > Bacteria > other Gammaproteobacteria > Shewanella)
Derived from the reference map by orthology, which does not show that the pathway is active here.
Class: Metabolism > Carbohydrate metabolism

Isoleucine biosynthesis, pyruvate => 2-oxobutanoate (module M00535, partly present):
1. Pyruvate => (R)-2-Methylmalate. Reaction R07399. No gene is listed for this step.
2. (R)-2-Methylmalate <=> 2-Methylmaleate. (R)-2-Methylmalate <=> 2-Methylmaleate + H2O (R03896, EC 4.2.1.35). Catalysed by 3-isopropylmalate/(R)-2-methylmalate dehydratase large subunit: Sput200_0341; 3-isopropylmalate/(R)-2-methylmalate dehydratase small subunit: Sput200_0342.
3. 2-Methylmaleate <=> D-erythro-3-Methylmalate. 2-Methylmaleate + H2O <=> D-erythro-3-Methylmalate (R03898, EC 4.2.1.35). Catalysed by 3-isopropylmalate/(R)-2-methylmalate dehydratase large subunit: Sput200_0341; 3-isopropylmalate/(R)-2-methylmalate dehydratase small subunit: Sput200_0342.
4. D-erythro-3-Methylmalate <=> 2-Oxobutanoate. 2-Oxobutanoate + CO2 + NADH + H+ <=> D-erythro-3-Methylmalate + NAD+ (R00994, EC 1.1.1.85). Catalysed by 3-isopropylmalate dehydrogenase: Sput200_0340.

Further reactions:
Pyruvate => (S)-2-Acetolactate. (S)-2-Acetolactate + CO2 <=> 2 Pyruvate (R00226, EC 2.2.1.6). Catalysed by acetolactate synthase I/II/III large subunit: Sput200_1871, Sput200_3627; acetolactate synthase I/III small subunit: Sput200_1870; acetolactate synthase II small subunit: Sput200_3626.
Itaconate <=> Itaconyl-CoA. ATP + Itaconate + CoA <=> ADP + Orthophosphate + Itaconyl-CoA (R02404, EC 6.2.1.5). Catalysed by succinyl-CoA synthetase alpha subunit: Sput200_2291; succinyl-CoA synthetase beta subunit: Sput200_2292.
